# Butanoate metabolism - Francisella tularensis subsp. tularensis NE061598
KEGG pathway ftr00650
Organism: Francisella tularensis subsp. tularensis NE061598 (Prokaryotes > Bacteria > other Gammaproteobacteria > Francisella)
The steps and any description are KEGG's general ones. This genome's genes are matched to them by orthology.
Class: Metabolism > Carbohydrate metabolism

GABA (gamma-Aminobutyrate) shunt (module M00027, partly present):
1. L-Glutamate => 4-Aminobutanoate. L-Glutamate <=> 4-Aminobutanoate + CO2 (R00261, EC 4.1.1.15). Catalysed by glutamate decarboxylase: NE061598_10020.
2. 4-Aminobutanoate <=> Succinate semialdehyde. Reaction R01648 or R10178. No gene is listed for this step.
3. Succinate semialdehyde => Succinate. Succinate semialdehyde + NAD+ + H2O <=> Succinate + NADH + H+ (R00713, EC 1.2.1.16). Catalysed by succinate-semialdehyde dehydrogenase / glutarate-semialdehyde dehydrogenase: NE061598_10210. Alternatively: Succinate semialdehyde + NADP+ + H2O <=> Succinate + NADPH + H+ (R00714, EC 1.2.1.16, 1.2.1.79). Catalysed by succinate-semialdehyde dehydrogenase / glutarate-semialdehyde dehydrogenase: NE061598_10210.

Further reactions:
- Acetoacetate <=> (R)-3-Hydroxybutanoate. (R)-3-Hydroxybutanoate + NAD+ <=> Acetoacetate + NADH + H+ (R01361, EC 1.1.1.30). Catalysed by 3-hydroxybutyrate dehydrogenase: NE061598_05320.
- Acetoacetate => Acetone. Acetoacetate <=> Acetone + CO2 (R01366, EC 4.1.1.4). Catalysed by acetoacetate decarboxylase: NE061598_05330.
- Succinate <=> Fumarate. Quinone + Succinate <=> Hydroquinone + Fumarate (R02164, EC 1.3.5.1). Catalysed by succinate dehydrogenase flavoprotein subunit: NE061598_00405; succinate dehydrogenase iron-sulfur subunit: sdhB (NE061598_00410); succinate dehydrogenase cytochrome b subunit: NE061598_00395; succinate dehydrogenase membrane anchor subunit: NE061598_00400.
- Pyruvate => (S)-2-Acetolactate. (S)-2-Acetolactate + CO2 <=> 2 Pyruvate (R00226, EC 2.2.1.6). Catalysed by acetolactate synthase I/III small subunit: NE061598_03675.
- (S)-3-Hydroxybutanoyl-CoA <=> Acetoacetyl-CoA. (S)-3-Hydroxybutanoyl-CoA + NAD+ <=> Acetoacetyl-CoA + NADH + H+ (R01975, EC 1.1.1.35). Catalysed by 3-hydroxyacyl-CoA dehydrogenase: NE061598_08555.

Compounds on the reference map, across all species:
Pyruvate; Acetyl-CoA; L-Glutamate; 2-Oxoglutarate; Succinate; Succinyl-CoA; Fumarate; Methanol; Butanoyl-CoA; Acetoacetate; Acetone; Succinate semialdehyde; Butanoic acid; Acetoacetyl-CoA; 4-Aminobutanoate; (S)-3-Hydroxy-3-methylglutaryl-CoA; (R)-Malate; Diacetyl; (R)-Acetoin; Crotonoyl-CoA; 4-Hydroxybutanoic acid; (R)-3-Hydroxybutanoate; (S)-3-Hydroxybutanoyl-CoA; Maleic acid; Butanal; (S)-Acetoin; Propan-2-ol; Vinylacetyl-CoA; Glutaconyl-1-CoA; Butanoylphosphate; 2-Hydroxyglutarate; (R,R)-Butane-2,3-diol; (S,S)-Butane-2,3-diol; 2-Hydroxyglutaryl-CoA; (R)-3-Hydroxybutanoyl-CoA; (R)-3-((R)-3-Hydroxybutanoyloxy)butanoate; (S)-2-Acetolactate; 1-Butanol; Poly-beta-hydroxybutyrate; 3-Butynoate; 3-Butyn-1-al; 3-Butyn-1-ol; 4-Hydroxybutyryl-CoA; Methyl acetate; meso-2,3-Butanediol; Propane; Butane

Related pathways:
- Glycolysis / Gluconeogenesis; Citrate cycle (TCA cycle); Alanine, aspartate and glutamate metabolism; Arginine and proline metabolism; Pyruvate metabolism; Vitamin B6 metabolism
